A KEGG organism pathway
Organism: Nitratidesulfovibrio vulgaris Hildenborough (Prokaryotes > Bacteria > Thermodesulfobacteriota > Nitratidesulfovibrio)
Projected from a reference pathway through KEGG orthologs, so not all of it need apply to this organism.

Reaction sequence 1 (genes listed for only part of it):
1. Pyruvate => (R)-2-Methylmalate. Reaction R07399. No gene is listed for this step.
2. (R)-2-Methylmalate <=> 2-Methylmaleate. (R)-2-Methylmalate <=> 2-Methylmaleate + H2O (R03896, EC 4.2.1.35). Catalysed by 3-isopropylmalate/(R)-2-methylmalate dehydratase large subunit: DVU_2982; 3-isopropylmalate/(R)-2-methylmalate dehydratase small subunit: leuD (DVU_2983).
3. 2-Methylmaleate <=> D-erythro-3-Methylmalate. 2-Methylmaleate + H2O <=> D-erythro-3-Methylmalate (R03898, EC 4.2.1.35). Catalysed by 3-isopropylmalate/(R)-2-methylmalate dehydratase large subunit: DVU_2982; 3-isopropylmalate/(R)-2-methylmalate dehydratase small subunit: leuD.
4. D-erythro-3-Methylmalate <=> 2-Oxobutanoate. 2-Oxobutanoate + CO2 + NADH + H+ <=> D-erythro-3-Methylmalate + NAD+ (R00994, EC 1.1.1.85). Catalysed by 3-isopropylmalate dehydrogenase: leuB (DVU_2985).

Further reactions:
* Pyruvate => (S)-2-Acetolactate. (S)-2-Acetolactate + CO2 <=> 2 Pyruvate (R00226, EC 2.2.1.6). Catalysed by acetolactate synthase I/II/III large subunit: ilvB-1 (DVU_0360), ilvB-2 (DVU_1376), DVU_3293; acetolactate synthase I/III small subunit: DVU_0361, ilvN-1 (DVU_0626), ilvN-2 (DVU_1377).
* Itaconate <=> Itaconyl-CoA. ATP + Itaconate + CoA <=> ADP + Orthophosphate + Itaconyl-CoA (R02404, EC 6.2.1.5). Catalysed by succinyl-CoA synthetase alpha subunit: sucCD (DVU_2137).

This pathway is C5-Branched dibasic acid metabolism - Nitratidesulfovibrio vulgaris Hildenborough.
KEGG pathway dvu00660
Class: Metabolism > Carbohydrate metabolism
